AGORA2 Helicobacter pylori HP250AFiV: Vitamin A metabolism
Organism: Helicobacter pylori HP250AFiV
4 reactions and 6 genes.
Reactions are grouped by the subsystem they have in other AGORA2 strains.

1. Retinol Dehydrogenase (All-Trans) (RDH1), EC 1.1.1.1, 1.1.1.105
   Nicotinamide adenine dinucleotide + All-trans-Retinol <-> proton + Nicotinamide adenine dinucleotide - reduced + All-trans-Retinal  (cytoplasm)
   Genes: HMPREF1440_RS02605 or HMPREF1440_RS07605 or WP_025448456.1

2. Retinol Isomerase (11-Cis) (RETI1), EC 5.2.1.7
   All-trans-Retinol <-> 11-cis-retinol  (cytoplasm)
   Genes: WP_001949762.1

3. Long-Chain-Alcohol O-Fatty-Acyltransferase (HMR_6671), EC 2.3.1.75, 2.3.1.76, 2.3.1.135
   Palmitoyl-CoA (n-C16:0CoA) + 11-cis-retinol <-> 11-Cis-Retinyl-Palmitate + Coenzyme A  (cytoplasm)
   Genes: HMPREF1440_RS07490 or WP_025448429.1

4. Acyl-CoA:retinol O-acyltransferase (RTNLAT)
   Acyl coenzyme A + All-trans-Retinol <-> Retinyl Ester + Coenzyme A + proton  (cytoplasm)
   Genes: HMPREF1440_RS07490 or WP_025448429.1

Genes: HMPREF1440_RS07490, WP_025448429.1, HMPREF1440_RS02605, HMPREF1440_RS07605, WP_025448456.1, WP_001949762.1